Urea cycle in Streptococcus agalactiae BSU260
Subsystem of AGORA2 Streptococcus agalactiae BSU260, a genome-scale metabolic model of Streptococcus agalactiae BSU260, version 2.01. It holds 5 reactions and 5 genes.

1. L-Glutamate 5-Semialdehyde Dehydratase (Spontaneous)
   L-Glutamate 5-semialdehyde → 1-Pyrroline-5-carboxylate + H2O + H+  (cytosol)

2. Glycine Amidinotransferase, Cytosolic, EC 2.1.4.1
   L-arginine + Glycine ⇌ guanidinoacetic acid + Ornithine  (cytosol)
   Genes: fsa [WP_000873297.1] or SAG0100_RS121250 or SAG0100_RS116050

3. ornithine carbamoyltransferase, EC 2.1.3.3
   Carbamoyl phosphate + Ornithine ⇌ L-citrulline + H+ + phosphate  (cytosol)
   Genes: 1105231.3.584_21.peg or 1105231.3.623_21.peg

4. Ornithine Decarboxylase, EC 4.1.1.17
   H+ + Ornithine → CO2 + Putrescine  (cytosol)

5. Spermidine Synthase, EC 2.5.1.16
   S-Adenosylmethioninamine + Putrescine → 5-Methylthioadenosine + H+ + Spermidine  (cytosol)

Genes: fsa, SAG0100_RS121250, SAG0100_RS116050, 1105231.3.584_21.peg, 1105231.3.623_21.peg